A KEGG organism pathway
Organism: Escherichia coli O104:H4 2009EL-2050 (EAEC) (Prokaryotes > Bacteria > Enterobacteria > Escherichia)
The steps and any description are KEGG's general ones. This genome's genes are matched to them by orthology.

Reaction sequence 1
1) D-Erythrose 4-phosphate <=> 4-Phospho-D-erythronate. D-Erythrose 4-phosphate + NAD+ + H2O <=> 4-Phospho-D-erythronate + NADH + H+ (R01825, EC 1.2.1.72). Catalysed by D-erythrose 4-phosphate dehydrogenase: O3M_04880.
2) 4-Phospho-D-erythronate <=> 2-Oxo-3-hydroxy-4-phosphobutanoate. 4-Phospho-D-erythronate + NAD+ <=> 2-Oxo-3-hydroxy-4-phosphobutanoate + NADH + H+ (R04210, EC 1.1.1.290). Catalysed by erythronate-4-phosphate dehydrogenase: O3M_07845.
3) 2-Oxo-3-hydroxy-4-phosphobutanoate <=> O-Phospho-4-hydroxy-L-threonine. O-Phospho-4-hydroxy-L-threonine + 2-Oxoglutarate <=> 2-Oxo-3-hydroxy-4-phosphobutanoate + L-Glutamate (R05085, EC 2.6.1.52). Catalysed by phosphoserine aminotransferase: O3M_16790.
4) O-Phospho-4-hydroxy-L-threonine => 2-Amino-3-oxo-4-phosphonooxybutyrate. O-Phospho-4-hydroxy-L-threonine + NAD+ <=> 2-Amino-3-oxo-4-phosphonooxybutyrate + NADH + H+ (R05681, EC 1.1.1.262). Catalysed by 4-hydroxythreonine-4-phosphate dehydrogenase: pdxA (O3M_21185).
5) 2-Amino-3-oxo-4-phosphonooxybutyrate => 3-Amino-2-oxopropyl phosphate. 2-Amino-3-oxo-4-phosphonooxybutyrate <=> 3-Amino-2-oxopropyl phosphate + CO2 (R07406, EC 1.1.1.262). Catalysed by 4-hydroxythreonine-4-phosphate dehydrogenase: pdxA.
6) 3-Amino-2-oxopropyl phosphate => Pyridoxine phosphate. 3-Amino-2-oxopropyl phosphate + 1-Deoxy-D-xylulose 5-phosphate <=> Pyridoxine phosphate + Orthophosphate + 2 H2O (R05838, EC 2.6.99.2). Catalysed by pyridoxine 5-phosphate synthase: O3M_06635.
7) Pyridoxine phosphate => Pyridoxal phosphate. Pyridoxine phosphate + Oxygen <=> Hydrogen peroxide + Pyridoxal phosphate (R00278, EC 1.4.3.5). Catalysed by pyridoxamine 5'-phosphate oxidase: O3M_12005.

Further reactions
- O-Phospho-4-hydroxy-L-threonine => 4-Hydroxy-L-threonine. O-Phospho-4-hydroxy-L-threonine + H2O <=> 4-Hydroxy-L-threonine + Orthophosphate (R05086, EC 4.2.3.1). Catalysed by threonine synthase: O3M_21420.
- Pyridoxine <=> Pyridoxal. Pyridoxine + NADP+ <=> Pyridoxal + NADPH + H+ (R01708, EC 1.1.1.65). Catalysed by pyridoxine 4-dehydrogenase: O3M_13440.
- Pyridoxal => Pyridoxal phosphate. ATP + Pyridoxal <=> ADP + Pyridoxal phosphate (R00174, EC 2.7.1.35). Catalysed by pyridoxine kinase: pdxK (O3M_07360), O3M_12015.
- Pyridoxal phosphate => Pyridoxal. Pyridoxal phosphate + H2O <=> Pyridoxal + Orthophosphate (R00173, EC 3.1.3.74). Catalysed by pyridoxal phosphatase: O3M_17820; sugar-phosphatase / pyridoxal phosphatase: O3M_24645.
- Pyridoxine <=> Pyridoxal. Pyridoxine + Oxygen <=> Pyridoxal + Hydrogen peroxide (R01711, EC 1.4.3.5). Catalysed by pyridoxamine 5'-phosphate oxidase: O3M_12005.
- Pyridoxine => Pyridoxine phosphate. ATP + Pyridoxine <=> ADP + Pyridoxine phosphate (R01909, EC 2.7.1.35). Catalysed by pyridoxine kinase: pdxK, O3M_12015.
- Pyridoxine phosphate => Pyridoxine. Pyridoxine + Orthophosphate <=> Pyridoxine phosphate + H2O (R01911, EC 3.1.3.74). Catalysed by sugar-phosphatase / pyridoxal phosphatase: O3M_24645.
- Pyridoxamine phosphate => Pyridoxal phosphate. Pyridoxamine phosphate + H2O + Oxygen <=> Pyridoxal phosphate + Ammonia + Hydrogen peroxide (R00277, EC 1.4.3.5). Catalysed by pyridoxamine 5'-phosphate oxidase: O3M_12005.
- Pyridoxamine <=> Pyridoxal. Pyridoxamine + H2O + Oxygen <=> Pyridoxal + Ammonia + Hydrogen peroxide (R01710, EC 1.4.3.5). Catalysed by pyridoxamine 5'-phosphate oxidase: O3M_12005.
- Pyridoxamine => Pyridoxamine phosphate. ATP + Pyridoxamine <=> ADP + Pyridoxamine phosphate (R02493, EC 2.7.1.35). Catalysed by pyridoxine kinase: pdxK, O3M_12015.

This pathway is Vitamin B6 metabolism - Escherichia coli O104:H4 2009EL-2050 (EAEC).
KEGG pathway esm00750
Class: Metabolism > Metabolism of cofactors and vitamins

Modules complete in this genome
- Pyridoxal phosphate biosynthesis, erythrose-4P => pyridoxal-P (M00124)
